Pathway: Teichoic acid biosynthesis - Phocaeicola dorei HS1_L_3_B_079
KEGG pathway bdh00552
Organism: Phocaeicola dorei HS1_L_3_B_079 (Prokaryotes > Bacteria > Bacteroidota > Phocaeicola)
The steps and any description are KEGG's general ones. This genome's genes are matched to them by orthology.
Class: Metabolism > Glycan biosynthesis and metabolism

## Reactions
  CDP-choline + (FucNAc4N)1 (GalNAc)2 (Glc)1 (Rib-ol)1 (P)1 (PP-Und)1 => (Cho)1 (FucNAc4N)1 (GalNAc)2 (Glc)1 (Rib-ol)1 (P)2 (PP-Und)1. CDP-choline + G13199 <=> CMP + G13200 (R12821, EC 2.7.8.-). Catalysed by lipopolysaccharide cholinephosphotransferase: GV66_07435, GV66_20895.
  di-trans,poly-cis-Undecaprenyl diphosphate => di-trans,poly-cis-Undecaprenyl phosphate. di-trans,poly-cis-Undecaprenyl diphosphate + H2O <=> di-trans,poly-cis-Undecaprenyl phosphate + Orthophosphate (R05627, EC 3.6.1.27). Catalysed by undecaprenyl-diphosphatase: GV66_05790; undecaprenyl-diphosphatase: GV66_17760.
